A KEGG organism pathway
Organism: Enterobacter cloacae subsp. dissolvens SDM (Prokaryotes > Bacteria > Enterobacteria > Enterobacter)
Derived from the reference map by orthology, which does not show that the pathway is active here.
Only part of this genome's gene assignments is listed here.

Reaction sequence 1:
1. Nitrate <=> Nitrite. Nitrite + Acceptor + H2O <=> Nitrate + Reduced acceptor (R00798, EC 1.7.99.-). Catalysed by nitrate reductase / nitrite oxidoreductase, alpha subunit: narZ (A3UG_11795), narG (A3UG_13070); nitrate reductase / nitrite oxidoreductase, beta subunit: narY (A3UG_11800), narH (A3UG_13065); assimilatory nitrate reductase catalytic subunit: A3UG_13095; nitrate reductase gamma subunit: A3UG_11810, narI (A3UG_13055).
2. Nitrite => Ammonia. Ammonia + 3 NAD+ + 2 H2O <=> Nitrite + 3 NADH + 3 H+ (R00787, EC 1.7.1.15, 1.7.1.4). Catalysed by nitrite reductase [NAD(P)H]: A3UG_13100; nitrite reductase (NADH) small subunit: nirD (A3UG_21080). Alternatively: Ammonia + 3 NADP+ + 2 H2O <=> Nitrite + 3 NADPH + 3 H+ (R00789, EC 1.7.1.4). Catalysed by nitrite reductase [NAD(P)H]: A3UG_13100.

Further reactions:
  Nitrate => Nitrite. Nitrate + Hydroquinone <=> Nitrite + Quinone + H2O (R09497, EC 1.7.5.1). Catalysed by nitrate reductase / nitrite oxidoreductase, alpha subunit: narZ, narG; nitrate reductase / nitrite oxidoreductase, beta subunit: narY, narH; nitrate reductase gamma subunit: A3UG_11810, narI.
  Ammonia => L-Glutamine. ATP + L-Glutamate + Ammonia <=> ADP + Orthophosphate + L-Glutamine (R00253, EC 6.3.1.2). Catalysed by glutamine synthetase: glnA (A3UG_22705).
  L-Glutamate <=> Ammonia. L-Glutamate + NADP+ + H2O <=> 2-Oxoglutarate + Ammonia + NADPH + H+ (R00248, EC 1.4.1.13). Catalysed by glutamate synthase (NADPH) large chain: gltB (A3UG_20395); glutamate synthase (NADPH) small chain: gltD (A3UG_20400).
  L-Glutamine => L-Glutamate. 2 L-Glutamate + NADP+ <=> L-Glutamine + 2-Oxoglutarate + NADPH + H+ (R00114, EC 1.4.1.13). Catalysed by glutamate synthase (NADPH) large chain: gltB; glutamate synthase (NADPH) small chain: gltD.
  CO2 => HCO3-. HCO3- + H+ <=> CO2 + H2O (R10092, EC 4.2.1.1). Catalysed by carbonic anhydrase: A3UG_09520; carbonic anhydrase: A3UG_00425.

Other genes on the map:
  A3UG_11790: nitrate\/nitrite transport protein NarU [K02575]
  A3UG_13075: nitrate\/nitrite transporter NarK [K02575]
  A3UG_13115: nitrate ABC transporter, substrate-binding protein [K15576]
  A3UG_13110: nitrate ABC transporter, inner membrane subunit [K15577]
  A3UG_13105: nitrate ABC transporter ATPases C and D [K15578; EC 7.3.2.4]

This pathway is Nitrogen metabolism - Enterobacter cloacae subsp. dissolvens SDM.
KEGG pathway enl00910
Class: Metabolism > Energy metabolism

Modules complete in this genome:
  Assimilatory nitrate reduction, nitrate => ammonia (M00531)
  Dissimilatory nitrate reduction, nitrate => ammonia (M00530)
